One subsystem of Burkholderia xenovorans LB400 SEED model (ModelSEED/ProjectNotebooks), a genome-scale metabolic model of Paraburkholderia xenovorans LB400: 10 reactions and 11 genes.

reaction | equation | compartment | EC | gene rule | PMID
5,10-Methylenetetrahydrofolate:3-methyl-2-oxobutanoate | H2O + 3-Methyl-2-oxobutanoate + 5-10-Methylenetetrahydrofolate <=> Tetrahydrofolate + 2-Dehydropantoate | cytosol | 2.1.2.11 | peg.7462 | -
(R)-Pantoate:NADP+ 2-oxidoreductase | NADP + Pantoate <=> NADPH + H+ + 2-Dehydropantoate | cytosol | 1.1.1.169 | (peg.1327) or (peg.3247) or (peg.56) or (peg.8434) | -
L-Aspartate 1-carboxy-lyase | L-Aspartate + H+ => CO2 + beta-Alanine | cytosol | 4.1.1.11 | peg.1713 | -
(R)-Pantoate:beta-alanine ligase (AMP-forming) | ATP + beta-Alanine + Pantoate => PPi + AMP + PAN | cytosol | 6.3.2.1 | peg.1712 | -
ATP:pantothenate 4'-phosphotransferase | ATP + PAN <=> ADP + 4-phosphopantothenate | cytosol | 2.7.1.33 | peg.7180 | -
phosphopantothenate-cysteine ligase | CTP + L-Cysteine + 4-phosphopantothenate => PPi + CMP + (R)-4'-Phosphopantothenoyl-L-cysteine | cytosol | 6.3.2.5 | peg.5057 | -
N-[(R)-4'-Phosphopantothenoyl]-L-cysteine carboxy-lyase | H+ + (R)-4'-Phosphopantothenoyl-L-cysteine => CO2 + Phosphopantetheine | cytosol | 4.1.1.36 | peg.5057 | -
ATP:pantetheine-4'-phosphate adenylyltransferase | ATP + Phosphopantetheine <=> PPi + Dephospho-CoA | cytosol | 2.7.7.3 | peg.7272 | -
ATP:dephospho-CoA 3'-phosphotransferase | ATP + Dephospho-CoA => ADP + CoA | cytosol | 2.7.1.24 | peg.495 | -
(R)-4'-Phosphopantothenate:L-cysteine ligase | ATP + L-Cysteine + 4-phosphopantothenate => PPi + AMP + (R)-4'-Phosphopantothenoyl-L-cysteine | cytosol | 6.3.2.5 | peg.5057 | -

Genes: peg.7462, peg.495, peg.5057, peg.1712, peg.7180, peg.7272, peg.1327, peg.3247, peg.56, peg.8434, peg.1713

Subsystem: Coenzyme A Biosynthesis